Valine, leucine and isoleucine degradation in Lactiplantibacillus plantarum WCFS1
Subsystem of Lactobacillus plantarum WCFS1 (Tjmoutinho/Lactobacillus), a genome-scale metabolic model of Lactiplantibacillus plantarum WCFS1. It holds 3 reactions and 1 gene.
The model file names no subsystems; reactions are grouped by the subsystem or pathway that their identifiers have in BiGG, VMH, KEGG or MetaCyc, so a group may be only a fragment of its pathway.

1. L-Isoleucine:2-oxoglutarate aminotransferase, EC 2.6.1.42
   2-Oxoglutarate + L-Isoleucine <-> L-Glutamate + 3MOP  (cytosol)
   Genes: 220668_._9_._peg_._2016

2. L-Valine:2-oxoglutarate aminotransferase, EC 2.6.1.42, 2.6.1.6
   2-Oxoglutarate + L-Valine <-> L-Glutamate + 3-Methyl-2-oxobutanoate  (cytosol)
   Genes: 220668_._9_._peg_._2016

3. L-Leucine:2-oxoglutarate aminotransferase, EC 2.6.1.42, 2.6.1.6, 2.6.1.67
   2-Oxoglutarate + L-Leucine <-> L-Glutamate + 4MOP  (cytosol)
   Genes: 220668_._9_._peg_._2016